Path2Models BMID000000141283: Glucosinolate biosynthesis
Organism: Mycobacterium tuberculosis CDC1551
3 reactions and 2 genes.
The model assigns no subsystems; reactions are grouped by the KEGG pathway of their KEGG reaction, so a group may be only a fragment of its pathway. Arrows are two-way because the pipeline did not curate directions.

reaction | equation | compartment | EC | gene rule | PMID
MNXR32586_i: L-Valine:2-oxoglutarate aminotransferase | 3-methyl-2-oxobutanoate + L-glutamate ⇌ L-valine zwitterion + 2-oxoglutarate | intracellular | 2.6.1.42, 2.6.1.6 | MT2266 or MT0351 | -
MNXR31743_i: L-Isoleucine:2-oxoglutarate aminotransferase | 2-oxoglutarate + L-isoleucine zwitterion ⇌ (S)-3-methyl-2-oxovalerate + L-glutamate | intracellular | 2.6.1.42, 2.6.1.67 | MT2266 | -
MNXR31792_i: L-Leucine:2-oxoglutarate aminotransferase | 4-methyl-2-oxopentanoate + L-glutamate ⇌ L-leucine zwitterion + 2-oxoglutarate | intracellular | 2.6.1.42, 2.6.1.6, 2.6.1.67 | MT2266 | -